A KEGG organism pathway
Organism: Pseudomonas chlororaphis PCL1606 (Prokaryotes > Bacteria > other Gammaproteobacteria > Pseudomonas)
The steps and any description are KEGG's general ones. This genome's genes are matched to them by orthology.
Only part of this genome's gene assignments is listed here.

Genes
* PCL1606_11870: iron-sulfur protein [K00411; EC 7.1.1.8]
* PCL1606_52330: ornithine decarboxylase [K01581; EC 4.1.1.17]

The pathway described above: Efferocytosis - Pseudomonas chlororaphis PCL1606
KEGG pathway pcz04148
Class: Cellular Processes > Transport and catabolism
